A KEGG organism pathway
Organism: Solea senegalensis (Senegalese sole) (Eukaryotes > Animals > Fishes > other Teleostei) (part 9 of 13)
Derived from the reference map by orthology, which does not show that the pathway is active here.

[Further reactions]
  CMP <=> Cytidine. dATP + Cytidine <=> dADP + CMP (R01548). Catalysed by uridine kinase: uck1, 122776921, uckl1b, uck2a, uck2b, si:ch211-243j20.2.
  CMP <=> Cytidine. dGTP + Cytidine <=> dGDP + CMP (R02091). Catalysed by uridine kinase: uck1, 122776921, uckl1b, uck2a, uck2b, si:ch211-243j20.2.
  CMP <=> Cytidine. dCTP + Cytidine <=> dCDP + CMP (R02371). Catalysed by uridine kinase: uck1, 122776921, uckl1b, uck2a, uck2b, si:ch211-243j20.2.
  CMP <=> Cytidine. dUTP + Cytidine <=> dUDP + CMP (R02372). Catalysed by uridine kinase: uck1, 122776921, uckl1b, uck2a, uck2b, si:ch211-243j20.2.
  CTP <=> CDP. CTP + H2O <=> CDP + Orthophosphate (R00569, EC 3.6.1.5). Catalysed by apyrase: entpd1, entpd3.
  CDP <=> CMP. ATP + CMP <=> ADP + CDP (R00512, EC 2.7.4.14). Catalysed by UMP-CMP kinase: cmpk1.
  CDP <=> CMP. CDP + H2O <=> CMP + Orthophosphate (R00514, EC 3.6.1.5). Catalysed by apyrase: entpd1, entpd3.
  dCTP <=> dCMP. dCTP + H2O <=> dCMP + Diphosphate (R01668, EC 3.6.1.12). Catalysed by dCTP diphosphatase: dctpp1 (122770517).
  UTP <=> UDP. UTP + H2O <=> UDP + Orthophosphate (R00159, EC 3.6.1.5). Catalysed by apyrase: entpd1, entpd3.
  dUDP <=> dUMP. ATP + dUMP <=> ADP + dUDP (R02098, EC 2.7.4.9). Catalysed by dTMP kinase: 122760463, 122760684.
  dUMP <=> dCMP. dCMP + H2O <=> dUMP + Ammonia (R01663, EC 3.5.4.12). Catalysed by dCMP deaminase: 122770894, 122770901.
  L-Lysine + Biotin <=> Biocytin. Biocytin + H2O <=> Biotin + L-Lysine (R01077, EC 3.5.1.12). Catalysed by biotinidase: btd (122786435).
  D-Proline <=> 1-Pyrroline-2-carboxylate. D-Proline + Oxygen <=> 1-Pyrroline-2-carboxylate + Hydrogen peroxide (R02894, EC 1.4.3.3). Catalysed by D-amino-acid oxidase: 122769218.
  Cadaverine <=> 5-Aminopentanal. Cadaverine + H2O + Oxygen <=> 5-Aminopentanal + Ammonia + Hydrogen peroxide (R06740, EC 1.4.3.21). Catalysed by primary-amine oxidase: 122785452, 122785453, 122785463.
  (S)-2,3,4,5-Tetrahydropyridine-2-carboxylate <=> L-Pipecolate. L-Pipecolate + Oxygen <=> (S)-2,3,4,5-Tetrahydropyridine-2-carboxylate + Hydrogen peroxide (R02204, EC 1.5.3.7). Catalysed by sarcosine oxidase / L-pipecolate oxidase: pipox.
  D-Serine <=> Pyruvate. D-Serine <=> Pyruvate + Ammonia (R00221, EC 4.3.1.18). Catalysed by D-serine ammonia-lyase: zgc:162816 (122780323).
  L-Serine <=> Dehydroalanine. L-Serine <=> Dehydroalanine + H2O (R00590, EC 4.3.1.17). Catalysed by L-serine/L-threonine ammonia-lyase: 122769170, sdsl.
  L-Serine <=> L-Cysteine. L-Serine + Hydrogen sulfide <=> L-Cysteine + H2O (R00891, EC 4.2.1.22). Catalysed by cystathionine beta-synthase: 122765284.
  L-Serine <=> 5,10-Methylenetetrahydromethanopterin. L-Serine + 5,6,7,8-Tetrahydromethanopterin <=> 5,10-Methylenetetrahydromethanopterin + Glycine + H2O (R09099, EC 2.1.2.1). Catalysed by glycine hydroxymethyltransferase: shmt2, 122776839, shmt1.
  UDP-N-acetyl-alpha-D-glucosamine <=> Chitin. UDP-N-acetyl-alpha-D-glucosamine + Chitin <=> UDP + Chitin (R02335, EC 2.4.1.16). Catalysed by chitin synthase: chs1 (122772131), 122775888, 122786088.
  Chitin <=> N-Acetyl-D-glucosamine. Chitin + H2O <=> N-Acetyl-D-glucosamine + Chitin (R01206, EC 3.2.1.14). Catalysed by chitinase: 122767768, 122768149.
  N-Acetyl-D-glucosamine <=> N-Acetyl-D-mannosamine (R01207, EC 5.1.3.8). Catalysed by N-acylglucosamine 2-epimerase: 122777151.
  Chitin <=> Chitobiose. Chitin + H2O <=> Chitobiose + Chitin (R02334, EC 3.2.1.14). Catalysed by chitinase: 122767768, 122768149.
  Chitobiose <=> N-Acetyl-D-glucosamine. Chitobiose + H2O <=> 2 N-Acetyl-D-glucosamine (R00022, EC 3.2.1.52). Catalysed by hexosaminidase: hexb.
  Uroporphyrinogen I <=> Coproporphyrinogen I. Uroporphyrinogen I <=> Coproporphyrinogen I + 4 CO2 (R04972, EC 4.1.1.37). Catalysed by uroporphyrinogen decarboxylase: urod.
  Heme <=> Biliverdin. Heme + 3 [Reduced NADPH---hemoprotein reductase] + 3 Oxygen <=> Biliverdin + CO + Fe2+ + 3 [Oxidized NADPH---hemoprotein reductase] + 3 H2O (R00311, EC 1.14.14.18). Catalysed by heme oxygenase 1: 122771563, hmox1a (122774297); heme oxygenase 2: hmox2b (122785804).
  Heme <=> Cytochrome c. Cytochrome c <=> Apocytochrome c + Heme (R02480, EC 4.4.1.17). Catalysed by cytochrome c heme-lyase: 122778691.
  Heme <=> Heme O. Heme + H2O + trans,trans-Farnesyl diphosphate <=> Heme O + Diphosphate (R07411, EC 2.5.1.141). Catalysed by heme o synthase: cox10 (122758986).
  Heme O <=> Heme A. Heme O + H2O + 2 Acceptor <=> Heme A + 2 Reduced acceptor (R07412, EC 1.17.99.9). Catalysed by heme a synthase: cox15 (122782150).
  Hydroxyproline <=> L-1-Pyrroline-3-hydroxy-5-carboxylate. Hydroxyproline + NAD+ <=> L-1-Pyrroline-3-hydroxy-5-carboxylate + NADH + H+ (R03291, EC 1.5.1.2). Catalysed by pyrroline-5-carboxylate reductase: pycr1b, pycr3, pycr1a.
  Hydroxyproline <=> L-1-Pyrroline-3-hydroxy-5-carboxylate. Hydroxyproline + NADP+ <=> L-1-Pyrroline-3-hydroxy-5-carboxylate + NADPH + H+ (R03293, EC 1.5.1.2). Catalysed by pyrroline-5-carboxylate reductase: pycr1b, pycr3, pycr1a.
  Hydroxyproline <=> L-1-Pyrroline-3-hydroxy-5-carboxylate. Hydroxyproline + Quinone <=> L-1-Pyrroline-3-hydroxy-5-carboxylate + Hydroquinone (R03295, EC 1.5.5.3). Catalysed by hydroxyproline dehydrogenase: prodh2 (122759684).
  alpha-D-Ribose 1-phosphate <=> D-Ribose 5-phosphate (R01057, EC 5.4.2.2, 5.4.2.7). Catalysed by phosphoglucomutase: 122778600, pgm1; phosphoglucomutase / phosphopentomutase: pgm2.
  UMP <=> UTP. UTP + H2O <=> UMP + Diphosphate (R00662, EC 3.6.1.9, 3.6.1.-). Catalysed by ectonucleotide pyrophosphatase/phosphodiesterase family member 1/3: 122764771, enpp1; putative bifunctional nucleoside triphosphate pyrophosphatase / methyltransferase: asmtl.
  UMP <=> Uridine. UMP + H2O <=> Uridine + Orthophosphate (R00963, EC 3.1.3.5). Catalysed by 5'-nucleotidase: nt5c2l1, 122759602, nt5c2b, nt5c2a, 122782524, 122783728, nt5c1aa; 5'-nucleotidase: nt5e.
  UMP <=> Uridine. UTP + Uridine <=> UDP + UMP (R00967). Catalysed by uridine kinase: uck1, 122776921, uckl1b, uck2a, uck2b, si:ch211-243j20.2.
  UMP <=> Uridine. GTP + Uridine <=> GDP + UMP (R00968, EC 2.7.1.48). Catalysed by uridine kinase: uck1, 122776921, uckl1b, uck2a, uck2b, si:ch211-243j20.2.
  UMP <=> Uridine. ITP + Uridine <=> IDP + UMP (R00970). Catalysed by uridine kinase: uck1, 122776921, uckl1b, uck2a, uck2b, si:ch211-243j20.2.
  UMP <=> Uridine. dGTP + Uridine <=> dGDP + UMP (R01880). Catalysed by uridine kinase: uck1, 122776921, uckl1b, uck2a, uck2b, si:ch211-243j20.2.
  UMP <=> Uridine. dTTP + Uridine <=> dTDP + UMP (R02097). Catalysed by uridine kinase: uck1, 122776921, uckl1b, uck2a, uck2b, si:ch211-243j20.2.
  UMP <=> Uridine. dCTP + Uridine <=> dCDP + UMP (R02327). Catalysed by uridine kinase: uck1, 122776921, uckl1b, uck2a, uck2b, si:ch211-243j20.2.
  UMP <=> Uridine. dUTP + Uridine <=> dUDP + UMP (R02332). Catalysed by uridine kinase: uck1, 122776921, uckl1b, uck2a, uck2b, si:ch211-243j20.2.
  Riboflavin <=> FMN. FMN + H2O <=> Riboflavin + Orthophosphate (R00548, EC 3.1.3.2). Catalysed by tartrate-resistant acid phosphatase type 5: acp5a (122770598), acp5b (122776879); low molecular weight phosphotyrosine protein phosphatase: acp1; lysosomal acid phosphatase: acp2 (122765336).
  FAD <=> FMN. FAD + H2O <=> AMP + FMN (R00160, EC 3.6.1.9). Catalysed by ectonucleotide pyrophosphatase/phosphodiesterase family member 1/3: 122764771, enpp1.
  Thiamin diphosphate <=> Thiamin monophosphate. Thiamin diphosphate + H2O <=> Thiamin monophosphate + Orthophosphate (R00615, EC 3.6.1.15). Catalysed by nucleoside-triphosphatase: ntpcr.
  Thiamin diphosphate <=> Thiamin triphosphate. Thiamin triphosphate + H2O <=> Thiamin diphosphate + Orthophosphate (R00618, EC 3.6.1.28). Catalysed by thiamine-triphosphatase: thtpa (122777282).
  Thiamin diphosphate <=> Thiamin triphosphate. Thiamin diphosphate + ADP <=> Thiamin triphosphate + AMP (R11319, EC 2.7.4.3). Catalysed by adenylate kinase: ak1, ak5, 122767966, 122769069, ak4, ak7b, 122783558, 122784045, ak2.
  1-Phosphatidyl-D-myo-inositol <=> Inositol 1-phosphate. 1-Phosphatidyl-D-myo-inositol + H2O <=> Inositol 1-phosphate + 1,2-Diacyl-sn-glycerol (R03332, EC 3.1.4.11, 4.6.1.13). Catalysed by phosphatidylinositol phospholipase C, gamma-1: plcg1, 122781292; 1-phosphatidylinositol phosphodiesterase: 122786106; phosphatidylinositol phospholipase C, delta: 122759017, plcd3b, 122774430, plcd1a, 122776474, 122784713, plcd3a; phosphatidylinositol phospholipase C, beta: plcb2, plcb3, 122781695, 122783981, 122784068; phosphatidylinositol phospholipase C, epsilon: plce1; phosphatidylinositol phospholipase C, eta: plch1, plch2b, plch2a.
  Inositol 1-phosphate <=> myo-Inositol. Inositol 1-phosphate + H2O <=> myo-Inositol + Orthophosphate (R01185, EC 3.1.3.25). Catalysed by myo-inositol-1(or 4)-monophosphatase: 122771021.
  myo-Inositol + CDP-diacylglycerol <=> 1-Phosphatidyl-D-myo-inositol. CDP-diacylglycerol + myo-Inositol <=> CMP + 1-Phosphatidyl-D-myo-inositol (R01802, EC 2.7.8.11). Catalysed by CDP-diacylglycerol--inositol 3-phosphatidyltransferase: cdipt (122784687).
  1-Phosphatidyl-D-myo-inositol <=> 1-Phosphatidyl-1D-myo-inositol 3-phosphate. ATP + 1-Phosphatidyl-D-myo-inositol <=> ADP + 1-Phosphatidyl-1D-myo-inositol 3-phosphate (R03362, EC 2.7.1.137, 2.7.1.154). Catalysed by phosphatidylinositol 3-kinase: pik3c3 (122761944); phosphatidylinositol-4-phosphate 3-kinase: pik3c2b (122768671), pik3c2a (122776457), pik3c2g (122776471).
  1-Phosphatidyl-D-myo-inositol <=> 1-Phosphatidyl-1D-myo-inositol 3-phosphate. 1-Phosphatidyl-1D-myo-inositol 3-phosphate + H2O <=> 1-Phosphatidyl-D-myo-inositol + Orthophosphate (R03363, EC 3.1.3.64, 3.1.3.67). Catalysed by myotubularin: mtm1 (122766638); phosphatidylinositol-3,4,5-trisphosphate 3-phosphatase and dual-specificity protein phosphatase PTEN: ptenb (122759073), 122781753.
  1-Phosphatidyl-D-myo-inositol <=> 1-Phosphatidyl-1D-myo-inositol 4-phosphate. 1-Phosphatidyl-1D-myo-inositol 4-phosphate + H2O <=> 1-Phosphatidyl-D-myo-inositol + Orthophosphate (R11680, EC 3.1.3.-). Catalysed by phosphatidylinositol 4-phosphatase: 122774941, sacm1la (122786720); phosphatidylinositol 4-phosphatase: inpp5f (122781713).
  1-Phosphatidyl-1D-myo-inositol 4-phosphate <=> 1-Phosphatidyl-D-myo-inositol 4,5-bisphosphate. 1-Phosphatidyl-D-myo-inositol 4,5-bisphosphate + H2O <=> 1-Phosphatidyl-1D-myo-inositol 4-phosphate + Orthophosphate (R04404, EC 3.1.3.36). Catalysed by inositol polyphosphate 5-phosphatase INPP5B/F: inpp5b (122774448), ocrl (122778243); inositol polyphosphate 5-phosphatase INPP5E: inpp5e (122769354); synaptojanin: synj1 (122779361).
  1-Phosphatidyl-1D-myo-inositol 4-phosphate <=> 1-Phosphatidyl-1D-myo-inositol 3,4-bisphosphate. ATP + 1-Phosphatidyl-1D-myo-inositol 4-phosphate <=> ADP + 1-Phosphatidyl-1D-myo-inositol 3,4-bisphosphate (R05795, EC 2.7.1.154). Catalysed by phosphatidylinositol-4-phosphate 3-kinase: pik3c2b, pik3c2a, pik3c2g.
  1-Phosphatidyl-1D-myo-inositol 3,4-bisphosphate <=> 1-Phosphatidyl-1D-myo-inositol 3-phosphate. 1-Phosphatidyl-1D-myo-inositol 3,4-bisphosphate + H2O <=> 1-Phosphatidyl-1D-myo-inositol 3-phosphate + Orthophosphate (R07299, EC 3.1.3.66). Catalysed by inositol polyphosphate-4-phosphatase: inpp4aa, inpp4b, 122784848.
  (GlcN)1 (Ino(acyl)-P)1 (Man)4 (EtN)1 (P)1 <=> (GlcN)1 (Ino(acyl)-P)1 (Man)4 (EtN)2 (P)2. Phosphatidylethanolamine + G00140 <=> 1,2-Diacyl-sn-glycerol + G00141 (R05923, EC 2.7.-.-). Catalysed by GPI ethanolamine phosphate transferase 2/3 subunit F: pigf; GPI ethanolamine phosphate transferase 3 subunit O: pigo.
  (GlcN)1 (Ino(acyl)-P)1 (Man)4 (EtN)2 (P)2 <=> (GlcN)1 (Ino(acyl)-P)1 (Man)4 (EtN)3 (P)3. Phosphatidylethanolamine + G00141 <=> 1,2-Diacyl-sn-glycerol + G00151 (R05924, EC 2.7.-.-). Catalysed by GPI ethanolamine phosphate transferase 2/3 subunit F: pigf; ethanolamine phosphate transferase 2 subunit G: pigg.
  2-Polyprenyl-6-methoxyphenol <=> 2-Polyprenyl-6-methoxy-1,4-benzoquinone. 2-Polyprenyl-6-methoxyphenol + Oxygen <=> 2-Polyprenyl-6-methoxy-1,4-benzoquinone + H2O (R08773, EC 1.14.13.-). Catalysed by 4-hydroxy-3-polyprenylbenzoate 5-hydroxylase / 2-methoxy-6-polyprenylphenol 4-hydroxylase: coq6.
  2-Polyprenyl-6-methoxy-1,4-benzoquinone <=> 2-Polyprenyl-3-methyl-6-methoxy-1,4-benzoquinone. 2-Polyprenyl-6-methoxy-1,4-benzoquinone + S-Adenosyl-L-methionine <=> 2-Polyprenyl-3-methyl-6-methoxy-1,4-benzoquinone + S-Adenosyl-L-homocysteine (R08774). Catalysed by 2-methoxy-6-polyprenyl-1,4-benzoquinol methylase: coq5.
  2-Polyprenyl-3-methyl-6-methoxy-1,4-benzoquinone <=> 2-Polyprenyl-3-methyl-5-hydroxy-6-methoxy-1,4-benzoquinone. 2-Polyprenyl-3-methyl-6-methoxy-1,4-benzoquinone + Reduced acceptor + Oxygen <=> 2-Polyprenyl-3-methyl-5-hydroxy-6-methoxy-1,4-benzoquinone + Acceptor + H2O (R08775, EC 1.14.13.-). Catalysed by 3-demethoxyubiquinol 3-hydroxylase: coq7.
  L-Homocysteine <=> L-Methionine. S-Methyl-L-methionine + L-Homocysteine <=> 2 L-Methionine (R11063, EC 2.1.1.10). Catalysed by homocysteine S-methyltransferase: zgc:172121 (122781214).
  UDP-glucose <=> D-Glucose 1-phosphate. UDP-glucose + H2O <=> UMP + D-Glucose 1-phosphate (R00287, EC 3.6.1.9). Catalysed by ectonucleotide pyrophosphatase/phosphodiesterase family member 1/3: 122764771, enpp1.
  Sucrose <=> D-Glucose + D-Fructose. Sucrose + H2O <=> D-Fructose + D-Glucose (R00801, EC 3.2.1.20). Catalysed by maltase-glucoamylase: si; lysosomal alpha-glucosidase: 122760668, 122760676, 122760680, gaa2 (122771539), 122785018; neutral alpha-glucosidase C: ganc (122783362).
  D-Glucose 1-phosphate <=> alpha-D-Glucose 1,6-bisphosphate. 3-Phospho-D-glyceroyl phosphate + D-Glucose 1-phosphate <=> 3-Phospho-D-glycerate + alpha-D-Glucose 1,6-bisphosphate (R01660, EC 2.7.1.106). Catalysed by glucose-1,6-bisphosphate synthase: pgm2l1 (122760351).
  alpha,alpha-Trehalose <=> D-Glucose. alpha,alpha-Trehalose + H2O <=> 2 D-Glucose (R00010, EC 3.2.1.28). Catalysed by alpha,alpha-trehalase: treh (122773066).
  Cellobiose <=> D-Glucose. Cellobiose + H2O <=> 2 D-Glucose (R00306, EC 3.2.1.21). Catalysed by beta-glucosidase: gba3.
  Cellodextrin <=> Cellobiose. Cellodextrin + (n-2) H2O <=> (n-2) D-Glucose + Cellobiose (R02887, EC 3.2.1.21). Catalysed by beta-glucosidase: gba3.
  beta-D-Glucoside <=> D-Glucose. beta-D-Glucoside + H2O <=> D-Glucose + ROH (R03527, EC 3.2.1.21). Catalysed by beta-glucosidase: gba3.
  UDP-glucuronate <=> D-Glucuronate. UDP-glucuronate + H2O <=> UDP + D-Glucuronate (R08615, EC 2.4.1.17). Catalysed by glucuronosyltransferase: 122758100, 122758512, 122759406, 122761243, 122765455, ugt5g1, ugt2b3, 122770061, 122770193, 122771988, 122772429, 122772430, 122772517, 122772518, 122772747, 122775800, 122776337, 122779184, 122780215, 122780216.
  D-Glucuronolactone <=> D-Glucarate. D-Glucuronolactone + NAD+ + 2 H2O <=> D-Glucarate + NADH + H+ (R02957, EC 1.2.1.3). Catalysed by aldehyde dehydrogenase (NAD+): 122773688, 122773689, 122774375, aldh3a2b, aldh16a1; aldehyde dehydrogenase family 9 member A1: aldh9a1b, aldh9a1a.1; aldehyde dehydrogenase family 7 member A1: aldh7a1.
  L-Arabitol <=> L-Arabinose. L-Arabitol + NAD+ <=> L-Arabinose + NADH + H+ (R01758, EC 1.1.1.21). Catalysed by aldehyde reductase: akr1b1.2 (122765867).
  L-Arabitol <=> L-Arabinose. L-Arabitol + NADP+ <=> L-Arabinose + NADPH + H+ (R01759, EC 1.1.1.21). Catalysed by aldehyde reductase: akr1b1.2.
  (GlcNAc)3 (Man)3 (Asn)1 <=> (GlcNAc)3 (LFuc)1 (Man)3 (Asn)1. GDP-L-fucose + G00014 <=> GDP + G10770 (R09319, EC 2.4.1.68). Catalysed by glycoprotein 6-alpha-L-fucosyltransferase: fut8b.
  (Gal)1 (GlcNAc)3 (LFuc)1 (Man)3 (Asn)1 <=> (Gal)1 (GlcNAc)2 (LFuc)1 (Man)3 (Asn)1. G13057 + H2O <=> N-Acetyl-D-glucosamine + G13058 (R09323, EC 3.2.1.52). Catalysed by hexosaminidase: hexd (122761437).
  Indole-3-acetaldehyde <=> Indole-3-acetate. Indole-3-acetaldehyde + NAD+ + H2O <=> Indole-3-acetate + NADH + H+ (R02678, EC 1.2.1.3). Catalysed by aldehyde dehydrogenase (NAD+): 122773688, 122773689, 122774375, aldh3a2b, aldh16a1; aldehyde dehydrogenase family 9 member A1: aldh9a1b, aldh9a1a.1; aldehyde dehydrogenase family 7 member A1: aldh7a1.
  L-Tryptophan <=> Indolepyruvate. L-Tryptophan + H2O + Oxygen <=> Indolepyruvate + Ammonia + Hydrogen peroxide (R00677, EC 1.4.3.2). Catalysed by L-amino-acid oxidase: 122766864, il4i1.
  3,4-Dihydroxyphenylacetaldehyde <=> 3,4-Dihydroxyphenylacetate. 3,4-Dihydroxyphenylacetaldehyde + NAD+ + H2O <=> 3,4-Dihydroxyphenylacetate + NADH + H+ (R03300, EC 1.2.1.5). Catalysed by aldehyde dehydrogenase (NAD(P)+): aldh3b4, aldh3b1.
  3,4-Dihydroxyphenylacetaldehyde <=> 3,4-Dihydroxyphenylacetate. 3,4-Dihydroxyphenylacetaldehyde + NADP+ + H2O <=> 3,4-Dihydroxyphenylacetate + NADPH + H+ (R03302, EC 1.2.1.5). Catalysed by aldehyde dehydrogenase (NAD(P)+): aldh3b4, aldh3b1.
  L-Formylkynurenine <=> Formylanthranilate. L-Formylkynurenine + H2O <=> Formylanthranilate + L-Alanine (R03936, EC 3.7.1.3). Catalysed by kynureninase: kynu.
  Formylanthranilate <=> Anthranilate. Formylanthranilate + H2O <=> Formate + Anthranilate (R00988, EC 3.5.1.9). Catalysed by arylformamidase: afmid.
  Anthranilate <=> L-Kynurenine. L-Kynurenine + H2O <=> Anthranilate + L-Alanine (R00987, EC 3.7.1.3). Catalysed by kynureninase: kynu.
  L-Kynurenine <=> 4-(2-Aminophenyl)-2,4-dioxobutanoate. L-Kynurenine + 2-Oxoglutarate <=> 4-(2-Aminophenyl)-2,4-dioxobutanoate + L-Glutamate (R01956, EC 2.6.1.7). Catalysed by kynurenine---oxoglutarate transaminase / cysteine-S-conjugate beta-lyase / glutamine---phenylpyruvate transaminase: kyat1, 122758403, 122781291, 122785433; kynurenine/2-aminoadipate aminotransferase: aadat.
  3-Hydroxyanthranilate <=> Cinnavalininate. 2 3-Hydroxyanthranilate + 4 Oxygen <=> Cinnavalininate + 2 Superoxide + 2 Hydrogen peroxide + 2 H+ (R02670, EC 1.11.1.6). Catalysed by catalase: cat.
  Nicotinate D-ribonucleotide <=> Nicotinate. Nicotinate D-ribonucleotide + Diphosphate + ADP + Orthophosphate <=> Nicotinate + 5-Phospho-alpha-D-ribose 1-diphosphate + ATP + H2O + H+ (R01724, EC 6.3.4.21). Catalysed by nicotinate phosphoribosyltransferase: naprt (122781294).
  1-Methylnicotinamide <=> N1-Methyl-4-pyridone-5-carboxamide. 1-Methylnicotinamide + Oxygen + H2O <=> N1-Methyl-4-pyridone-5-carboxamide + Hydrogen peroxide + H+ (R04085, EC 1.2.3.1). Catalysed by aldehyde oxidase: 122758201.
  1-Methylnicotinamide <=> N1-Methyl-2-pyridone-5-carboxamide. 1-Methylnicotinamide + Oxygen + H2O <=> N1-Methyl-2-pyridone-5-carboxamide + Hydrogen peroxide + H+ (R08408, EC 1.2.3.1). Catalysed by aldehyde oxidase: 122758201.
  Nicotinate D-ribonucleotide <=> Deamino-NAD+. Deamino-NAD+ + H2O <=> AMP + Nicotinate D-ribonucleotide (R03004, EC 3.6.1.22, 3.6.1.9). Catalysed by ectonucleotide pyrophosphatase/phosphodiesterase family member 1/3: 122764771, enpp1; NAD+ diphosphatase: nudt13 (122759209), nudt12 (122769015).
  Nicotinate D-ribonucleotide <=> Nicotinate D-ribonucleoside. Nicotinate D-ribonucleotide + H2O <=> Nicotinate D-ribonucleoside + Orthophosphate (R03346, EC 3.1.3.5). Catalysed by 5'-nucleotidase: nt5c2l1, 122759602, nt5c2b, nt5c2a, 122782524, 122783728, nt5c1aa; 5'-nucleotidase: nt5e.
  Nicotinate D-ribonucleoside <=> Nicotinate. Nicotinate D-ribonucleoside + Orthophosphate <=> Nicotinate + alpha-D-Ribose 1-phosphate + H+ (R02295, EC 2.4.2.1). Catalysed by purine-nucleoside phosphorylase: pnp5a, pnp4a, pnp5b, pnp6.
  Nicotinate D-ribonucleotide <=> Nicotinate D-ribonucleoside. Nicotinate D-ribonucleotide + ADP <=> Nicotinate D-ribonucleoside + ATP (R03347, EC 2.7.1.173). Catalysed by nicotinamide/nicotinate riboside kinase: 122759952, nmrk1 (122769498), mibp2 (122772903), mibp (122780699).
  NAD+ <=> Nicotinamide. NAD+ + H2O <=> Nicotinamide + ADP-ribose (R00102, EC 3.2.2.6). Catalysed by ADP-ribosyl cyclase 1: 122766606, 122766860; NAD(+) hydrolase SARM1: sarm1 (122773390).
  NAD+ <=> NADP+. ATP + NAD+ <=> ADP + NADP+ (R00104, EC 2.7.1.23). Catalysed by NAD+ kinase: nadk2 (122758575), 122760378, nadkb (122766230).
  NAD+ <=> Nicotinamide. NAD+ + Histone N6-acetyl-L-lysine + H2O <=> Nicotinamide + Histone-L-lysine + O-Acetyl-ADP-ribose + H+ (R10633, EC 2.3.1.286). Catalysed by NAD-dependent protein deacetylase sirtuin 1: sirt1 (122781865); NAD-dependent protein deacetylase sirtuin 2: sirt2 (122773885); NAD-dependent protein deacetylase sirtuin 3: sirt3 (122772393), si:dkey-103i16.6 (122775915); NAD-dependent protein deacetylase/lipoamidase sirtuin 4: sirt4 (122768080); NAD-dependent protein deacetylase sirtuin 5: sirt5 (122780643), 122781977; NAD-dependent protein deacetylase sirtuin 6: sirt6 (122770983); NAD-dependent protein deacetylase sirtuin 7: sirt7 (122771219).
  NAD+ <=> Nicotinamide. NAD+ + Protein N6-acetyl-L-lysine + H2O <=> Nicotinamide + Protein lysine + O-Acetyl-ADP-ribose + H+ (R10634, EC 2.3.1.286). Catalysed by NAD-dependent protein deacetylase sirtuin 1: sirt1; NAD-dependent protein deacetylase sirtuin 2: sirt2; NAD-dependent protein deacetylase sirtuin 3: sirt3, si:dkey-103i16.6; NAD-dependent protein deacetylase/lipoamidase sirtuin 4: sirt4; NAD-dependent protein deacetylase sirtuin 5: sirt5, 122781977; NAD-dependent protein deacetylase sirtuin 6: sirt6; NAD-dependent protein deacetylase sirtuin 7: sirt7.
  NAD+ <=> NADP+. NADPH + NAD+ + H+ <=> NADP+ + NADH + H+ (R13176, EC 7.1.1.1). Catalysed by proton-translocating NAD(P)+ transhydrogenase: nnt (122758297), nnt2 (122772149).
  dGDP <=> dGTP. dGTP + Pyruvate <=> dGDP + Phosphoenolpyruvate (R01858, EC 2.7.1.40). Catalysed by pyruvate kinase: pkmb, 122764307, pkma, pklr, 122776338.
  dGDP <=> dGMP. ATP + dGMP <=> ADP + dGDP (R02090, EC 2.7.4.8). Catalysed by guanylate kinase: 122775928, guk1b.
  dCDP <=> dCMP. ATP + dCMP <=> ADP + dCDP (R01665, EC 2.7.4.14). Catalysed by UMP-CMP kinase: cmpk1.
  dCDP <=> dCMP. dCDP + H2O <=> dCMP + Orthophosphate (R01667, EC 3.6.1.12). Catalysed by dCTP diphosphatase: dctpp1.
  Links Enzyme N6-(lipoyl)lysine + 4-Methyl-2-oxopentanoate and [Dihydrolipoyllysine-residue (2-methylpropanoyl)transferase] S-(3-methylbutanoyl)dihydrolipoyllysine. 4-Methyl-2-oxopentanoate + Enzyme N6-(lipoyl)lysine <=> [Dihydrolipoyllysine-residue (2-methylpropanoyl)transferase] S-(3-methylbutanoyl)dihydrolipoyllysine + CO2 (R01702, EC 1.2.4.4). Catalysed by 2-oxoisovalerate dehydrogenase E1 component subunit alpha: bckdha; 2-oxoisovalerate dehydrogenase E1 component subunit beta: bckdhb.
  L-Arginine <=> N(omega)-Hydroxyarginine. L-Arginine + Oxygen + NADPH + H+ <=> N(omega)-Hydroxyarginine + NADP+ + H2O (R00558, EC 1.14.13.39). Catalysed by nitric-oxide synthase, brain: nos1 (122769681).
  N(omega)-Hydroxyarginine <=> Nitric oxide. NADPH + 2 N(omega)-Hydroxyarginine + 2 Oxygen + H+ <=> NADP+ + 2 Nitric oxide + 2 L-Citrulline + 2 H2O (R00111, EC 1.14.13.39). Catalysed by nitric-oxide synthase, brain: nos1.
  4-Guanidinobutanoate <=> 4-Aminobutanoate. L-Arginine + 4-Aminobutanoate <=> L-Ornithine + 4-Guanidinobutanoate (R01989, EC 2.1.4.1). Catalysed by glycine amidinotransferase: gatm.
  4-Aminobutanoate <=> Homocarnosine. Homocarnosine + H2O <=> 4-Aminobutanoate + L-Histidine (R01992, EC 3.4.13.18). Catalysed by cytosolic nonspecific dipeptidase: cndp2.
  4-Guanidinobutanoate <=> 4-Aminobutanoate. 4-Guanidinobutanoate + H2O <=> 4-Aminobutanoate + Urea (R01990, EC 3.5.3.7). Catalysed by taurocyamine/4-guanidinobutanoate/3-guanidinopropanoate hydrolase: agmat (122776714).
  D-Arginine <=> 5-Guanidino-2-oxopentanoate. D-Arginine + H2O + Oxygen <=> 5-Guanidino-2-oxopentanoate + Ammonia + Hydrogen peroxide (R02923, EC 1.4.3.3). Catalysed by D-amino-acid oxidase: 122769218.
  L-Citrulline <=> L-Arginine. 2 L-Arginine + 4 Oxygen + 3 NADPH + 3 H+ <=> 2 Nitric oxide + 2 L-Citrulline + 3 NADP+ + 4 H2O (R00557, EC 1.14.13.39). Catalysed by nitric-oxide synthase, brain: nos1.
  Pyridoxal phosphate <=> Pyridoxamine phosphate. Pyridoxamine phosphate + H2O + Oxygen <=> Pyridoxal phosphate + Ammonia + Hydrogen peroxide (R00277, EC 1.4.3.5). Catalysed by pyridoxamine 5'-phosphate oxidase: pnpo.
  Pyridoxamine phosphate <=> Pyridoxamine. ATP + Pyridoxamine <=> ADP + Pyridoxamine phosphate (R02493, EC 2.7.1.35). Catalysed by pyridoxine kinase: 122781760.
  Pyridoxamine phosphate <=> Pyridoxamine. Pyridoxamine + Orthophosphate <=> Pyridoxamine phosphate + H2O (R02494, EC 3.1.3.74). Catalysed by pyridoxal phosphatase: 122769304; pyridoxal phosphate phosphatase PHOSPHO2: phospho2.
  D-Gluconic acid <=> D-Glucono-1,5-lactone. D-Glucono-1,5-lactone + H2O <=> D-Gluconic acid (R01519, EC 3.1.1.17). Catalysed by gluconolactonase: rgn.
  D-Gluconic acid <=> 6-Phospho-D-gluconate. ATP + D-Gluconic acid <=> ADP + 6-Phospho-D-gluconate (R01737, EC 2.7.1.12). Catalysed by gluconokinase: 122769669.
  Tryptamine <=> Indole-3-acetaldehyde. Tryptamine + H2O + Oxygen <=> Indole-3-acetaldehyde + Ammonia + Hydrogen peroxide (R02173, EC 1.4.3.4). Catalysed by monoamine oxidase: si:ch211-127i16.2, maoa.
  Pregnenolone <=> 3beta-Hydroxypregn-5-en-20-one sulfate. Pregnenolone + Sulfate <=> 3beta-Hydroxypregn-5-en-20-one sulfate + H2O (R08942, EC 3.1.6.2). Catalysed by steryl-sulfatase: sts.
  Pregnenolone <=> 3beta-Hydroxypregn-5-en-20-one sulfate. Pregnenolone + 3'-Phosphoadenylyl sulfate <=> 3beta-Hydroxypregn-5-en-20-one sulfate + Adenosine 3',5'-bisphosphate (R08978, EC 2.8.2.2). Catalysed by alcohol sulfotransferase: 122758785, sult2st3.
  Androstenedione <=> 11beta-Hydroxyandrost-4-ene-3,17-dione. 2 Reduced adrenal ferredoxin + Androstenedione + Oxygen + 2 H+ <=> 11beta-Hydroxyandrost-4-ene-3,17-dione + 2 Oxidized adrenal ferredoxin + H2O (R02725, EC 1.14.15.4). Catalysed by steroid 11beta-monooxygenase: 122774868.
  Androstenedione <=> 5alpha-Androstane-3,17-dione. 5alpha-Androstane-3,17-dione + NADP+ <=> Androstenedione + NADPH + H+ (R10242, EC 1.3.1.22). Catalysed by 3-oxo-5-alpha-steroid 4-dehydrogenase 1: srd5a1; 3-oxo-5-alpha-steroid 4-dehydrogenase 2: 122770651; 3-oxo-5-alpha-steroid 4-dehydrogenase 3 / polyprenol reductase: srd5a3.
  5alpha-Androstane-3,17-dione <=> Dihydrotestosterone. 5alpha-Androstane-3,17-dione + NADPH + H+ <=> Dihydrotestosterone + NADP+ (R13220, EC 1.1.1.64). Catalysed by testosterone 17beta-dehydrogenase (NADP+): hsd17b3.
  Androsterone <=> 5alpha-Androstane-3,17-dione. Androsterone + NAD+ <=> 5alpha-Androstane-3,17-dione + NADH + H+ (R02476, EC 1.1.1.-). Catalysed by 11-cis-retinol dehydrogenase / 3alpha-hydroxysteroid dehydrogenase: rdh5.
  Androsterone <=> Androsterone glucuronide. Androsterone + UDP-glucuronate <=> Androsterone glucuronide + UDP (R02478, EC 2.4.1.17). Catalysed by glucuronosyltransferase: 122758100, 122758512, 122759406, 122761243, 122765455, ugt5g1, ugt2b3, 122770061, 122770193, 122771988, 122772429, 122772430, 122772517, 122772518, 122772747, 122775800, 122776337, 122779184, 122780215, 122780216.
  Progesterone <=> 11beta-Hydroxyprogesterone. Progesterone + 2 Reduced ferredoxin + Oxygen + 2 H+ <=> 11beta-Hydroxyprogesterone + 2 Oxidized ferredoxin + H2O (R02218, EC 1.14.15.4). Catalysed by steroid 11beta-monooxygenase: 122774868.
  11beta-Hydroxyprogesterone <=> Corticosterone. 11beta-Hydroxyprogesterone + [Reduced NADPH---hemoprotein reductase] + Oxygen <=> Corticosterone + [Oxidized NADPH---hemoprotein reductase] + H2O (R03849, EC 1.14.14.16). Catalysed by steroid 21-monooxygenase: cyp21a2.
  Dehydroepiandrosterone <=> Dehydroepiandrosterone sulfate. Dehydroepiandrosterone sulfate + H2O <=> Dehydroepiandrosterone + Sulfate (R03404, EC 3.1.6.2). Catalysed by steryl-sulfatase: sts.
  Dehydroepiandrosterone <=> Dehydroepiandrosterone sulfate. 3'-Phosphoadenylyl sulfate + Dehydroepiandrosterone <=> Adenosine 3',5'-bisphosphate + Dehydroepiandrosterone sulfate (R03405, EC 2.8.2.2). Catalysed by alcohol sulfotransferase: 122758785, sult2st3.
  Estrone <=> Estradiol-17beta. Estradiol-17beta + NAD+ <=> Estrone + NADH + H+ (R02352, EC 1.1.1.62). Catalysed by 17beta-estradiol 17-dehydrogenase: hsd17b1 (122785607); 17beta-estradiol 17-dehydrogenase / very-long-chain 3-oxoacyl-CoA reductase: hsd17b12b (122772712), hsd17b12a (122776505), hsd20b2 (122779464); 17beta-estradiol 17-dehydrogenase / 3alpha(17beta)-hydroxysteroid dehydrogenase (NAD+): hsd17b2; 17beta-estradiol 17-dehydrogenase / 3alpha(17beta)-hydroxysteroid dehydrogenase (NAD+) / 3-oxoacyl-[acyl-carrier protein] reductase alpha subunit: hsd17b8; 17beta-estradiol 17-dehydrogenase / 3beta-hydroxysteroid 3-dehydrogenase: 122780473, hsd17b7.
  Testosterone <=> Androstenediol. Testosterone + H+ + NADH <=> Androstenediol + NAD+ (R02499, EC 1.1.1.145, 5.3.3.1). Catalysed by 3beta-hydroxy-Delta5-steroid dehydrogenase / steroid Delta-isomerase: hsd3b1.
  Estriol <=> 16alpha-Hydroxyestrone. Estriol + NAD+ <=> 16alpha-Hydroxyestrone + NADH + H+ (R04681, EC 1.1.1.62). Catalysed by 17beta-estradiol 17-dehydrogenase: hsd17b1; 17beta-estradiol 17-dehydrogenase / very-long-chain 3-oxoacyl-CoA reductase: hsd17b12b, hsd17b12a, hsd20b2; 17beta-estradiol 17-dehydrogenase / 3alpha(17beta)-hydroxysteroid dehydrogenase (NAD+): hsd17b2; 17beta-estradiol 17-dehydrogenase / 3alpha(17beta)-hydroxysteroid dehydrogenase (NAD+) / 3-oxoacyl-[acyl-carrier protein] reductase alpha subunit: hsd17b8; 17beta-estradiol 17-dehydrogenase / 3beta-hydroxysteroid 3-dehydrogenase: 122780473, hsd17b7.

Name of this pathway: Metabolic pathways - Solea senegalensis (Senegalese sole)
KEGG pathway ssen01100
